Path2Models BMID000000142172: Peptidoglycan biosynthesis
Organism: Gluconobacter oxydans H24
14 reactions and 10 genes.
The model assigns no subsystems; reactions are grouped by the KEGG pathway of their KEGG reaction, so a group may be only a fragment of its pathway. Arrows are two-way because the pipeline did not curate directions.

1. UDP-N-acetylmuramoyl-L-alanyl-D-glutamyl-meso-2,6-diaminoheptanedioate:D-alanyl-D-alanine ligase(ADP-forming) (MNXR5251_i), EC 6.3.2.10, 6.3.2.15
   H(+) + UDP-N-acetylmuramoyl-L-alanyl-D-glutamyl-6-carboxy-L-lysyl-D-alanyl-D-alanine + ADP + phosphate <-> UDP-N-acetylmuramoyl-L-alanyl-D-gamma-glutamyl-meso-2,6-diaminoheptanedioate(4-) + ATP + D-alanyl-D-alanine  (intracellular)
   Genes: B932_2329

2. D-alanine:D-alanine ligase (ADP-forming) (MNXR614_i), EC 6.3.2.4
   H(+) + D-alanyl-D-alanine + ADP + phosphate <-> 2 D-alanine zwitterion + ATP  (intracellular)
   Genes: B932_2322

3. UDP-N-acetylmuramoyl-L-alanyl-D-glutamyl-L-lysine:alanyl-D-alanine ligase (ADP-forming) (MNXR56012_i), EC 6.3.2.10
   H(+) + ADP + UDP-N-acetyl-alpha-D-muramoyl-L-alanyl-gamma-D-glutamyl-L-lysyl-D-alanyl-D-alanine + phosphate <-> ATP + D-alanyl-D-alanine + UDP-N-acetylmuramoyl-L-alanyl-D-gamma-glutamyl-L-lysine(3-)  (intracellular)
   Genes: B932_2329

4. UDP-N-acetylmuramoyl-L-alanyl-D-glutamate:(L)-meso-2,6-diaminoheptanedioate gamma-ligase (ADP-forming) (MNXR5186_i), EC 6.3.2.13
   H(+) + UDP-N-acetylmuramoyl-L-alanyl-D-gamma-glutamyl-meso-2,6-diaminoheptanedioate(4-) + ADP + phosphate <-> ATP + meso-2,6-diaminopimelic acid dizwitterion + UDP-N-acetylmuramoyl-L-alanyl-D-glutamate(4-)  (intracellular)
   Genes: B932_2330

5. UDP-N-acetylmuramoyl-L-alanine:D-glutamate ligase(ADP-forming) (MNXR5205_i), EC 6.3.2.9
   H(+) + ADP + phosphate + UDP-N-acetylmuramoyl-L-alanyl-D-glutamate(4-) <-> UDP-N-acetylmuramoyl-L-alaninate(3-) + ATP + D-glutamate  (intracellular)
   Genes: B932_2327

6. UDP-N-acetylmuramate:L-alanine ligase (ADP-forming) (MNXR55986_i), EC 6.3.2.8
   H(+) + UDP-N-acetylmuramoyl-L-alaninate(3-) + ADP + phosphate <-> ATP + L-alanine zwitterion + UDP-N-acetyl-alpha-D-muramate  (intracellular)
   Genes: B932_2324

7. UDP-N-acetylmuramate:NADP+ oxidoreductase (MNXR56251_i), EC 1.1.1.158
   H(+) + NADH(2-) + UDP-N-acetyl-3-O-(1-carboxylatovinyl)-alpha-D-glucosamine <-> UDP-N-acetyl-alpha-D-muramate + NAD(+)  (intracellular)
   Genes: B932_2323

8. UDP-N-acetylmuramate:NADP+ oxidoreductase (MNXR55988_i), EC 1.1.1.158
   H(+) + UDP-N-acetyl-3-O-(1-carboxylatovinyl)-alpha-D-glucosamine + NADPH <-> NADP(+) + UDP-N-acetyl-alpha-D-muramate  (intracellular)
   Genes: B932_2323

9. undecaprenyl-diphosphate phosphohydrolase (MNXR56541_i), EC 3.6.1.27
   H2O + Undecaprenyl diphosphate <-> H(+) + ditrans,octacis-undecaprenyl phosphate + phosphate  (intracellular)
   Genes: B932_2503

10. UDPMurAc(oyl-L-Ala-D-gamma-Glu-L-Lys-D-Ala-D-Ala):undecaprenyl-phosphate phospho-N-acetylmuramoyl-pentapeptide-transferase (MNXR59903_i), EC 2.7.8.13
   undecaprenyldiphosphonato-N-acetylmuramoyl-L-alanyl-D-gamma-glutamyl-L-lysyl-D-alanyl-D-alanine + UMP(2-) <-> UDP-N-acetyl-alpha-D-muramoyl-L-alanyl-gamma-D-glutamyl-L-lysyl-D-alanyl-D-alanine + ditrans,octacis-undecaprenyl phosphate  (intracellular)
   Genes: B932_2328

11. UDP-N-acetylmuramoyl-L-alanyl-gamma-D-glutamyl-meso-2,6-diaminopimeloyl-D-alanyl-D-alanine:undecaprenyl-phosphate phospho-N-acetylmuramoyl-pentapeptide-transferase (MNXR36199_i), EC 2.7.8.13
   UDP-N-acetylmuramoyl-L-alanyl-D-glutamyl-6-carboxy-L-lysyl-D-alanyl-D-alanine + ditrans,octacis-undecaprenyl phosphate <-> N-acetylmuramoyl-L-alanyl-D-glutamyl-meso-2,6-diaminopimelyl-D-alanyl-D-alanine-diphosphoundecaprenol + UMP(2-)  (intracellular)
   Genes: B932_2328

12. UDP-N-acetyl-D-glucosamine:undecaprenyl-diphospho-N-acetylmuramoyl-L-alanyl-gamma-D-glutamyl-meso-2,6-diaminopimeloyl-D-alanyl-D-alanine 4-beta-N-acetylglucosaminlytransferase (MNXR55985_i), EC 2.4.1.227
   H(+) + N-acetylmuramoyl-L-alanyl-D-glutamyl-meso-2,6-diaminopimelyl-D-alanyl-D-alanine-diphosphoundecaprenyl-N-acetylglucosamine + UDP <-> N-acetylmuramoyl-L-alanyl-D-glutamyl-meso-2,6-diaminopimelyl-D-alanyl-D-alanine-diphosphoundecaprenol + UDP-N-acetyl-alpha-D-glucosamine(2-)  (intracellular)
   Genes: B932_2325

13. Phosphoenolpyruvate:UDP-N-acetyl-D-glucosamine 1-carboxyvinyl-transferase (MNXR55980_i), EC 2.5.1.7
   UDP-N-acetyl-alpha-D-glucosamine(2-) + phosphoenolpyruvate <-> UDP-N-acetyl-3-O-(1-carboxylatovinyl)-alpha-D-glucosamine + phosphate  (intracellular)
   Genes: B932_1326

14. UDP-N-acetyl-D-glucosamine:N-acetyl-alpha-D-muramyl(oyl-L-Ala-gamma-D-Glu-L-Lys-D-Ala-D-Ala)-diphosphoundecaprenol 4-beta-N-acetylglucosaminlytransferase (MNXR55984_i), EC 2.4.1.227
   H(+) + undecaprenyldiphosphonato-N-acetyl-(N-acetylglucosaminyl)muramoyl-L-alanyl-gamma-D-glutamyl-L-lysyl-D-alanyl-D-alanine + UDP <-> undecaprenyldiphosphonato-N-acetylmuramoyl-L-alanyl-D-gamma-glutamyl-L-lysyl-D-alanyl-D-alanine + UDP-N-acetyl-alpha-D-glucosamine(2-)  (intracellular)
   Genes: B932_2325